Cardiolipin Biosynthesis CL(i-15:0/i-16:0/i-20:0/a-21:0) (PW545940)

Organism: Mus musculus
Category: Metabolic
Propagated by homology from PW466329

Reactions among these elements
1. Dihydroxyacetone phosphate + NADH => Glycerol 3-phosphate + NAD; enzyme: Glycerol-3-phosphate dehydrogenase [NAD(+)], cytoplasmic (Gpd1)
2. Isopentadecanoyl-CoA + Glycerol 3-phosphate => Coenzyme A + LysoPA(i-15:0/0:0); enzyme: Glycerol-3-phosphate acyltransferase

Proteins
Glycerol-3-phosphate dehydrogenase [NAD(+)], cytoplasmic (Gpd1, P13707); Glycerol-3-phosphate dehydrogenase [NAD(+)], cytoplasmic (Gpd1, Q5DTS5); 1-Acyl-sn-glycerol-3-phosphate acyltransferase epsilon (Agpat5, Q9D1E8); 1-acyl-sn-glycerol-3-phosphate acyltransferase epsilon (Agpat5, Q8CGN6); Phosphatidate cytidylyltransferase 2 (Cds2, Q99L43); Phosphatidate cytidylyltransferase 2 (Cds2, Q6NSU1); CDP-diacylglycerol--glycerol-3-phosphate 3-phosphatidyltransferase, mitochondrial (Pgs1, Q8BHF7); CDP-diacylglycerol--glycerol-3-phosphate 3-phosphatidyltransferase, mitochondrial (Pgs1, Q8R4R7); Phosphatidylglycerophosphatase and protein-tyrosine phosphatase 1 (Ptpmt1, Q66GT5); Phosphatidylglycerophosphatase and protein-tyrosine phosphatase 1 (Ptpmt1, Q9D622); Glycerol-3-phosphate acyltransferase; Cardiolipin synthase

Genes in the diagram
Gpam, Crls1

Metabolites
CDP-DG(i-15:0/i-16:0); CDP-DG(i-20:0/a-21:0); Coenzyme A; Cytidine monophosphate; Cytidine triphosphate; Dihydroxyacetone phosphate; Glycerol 3-phosphate; Hydrogen Ion; Isohexadecanoyl-CoA; Isopentadecanoyl-CoA; LysoPA(i-15:0/0:0); NAD; NADH; PG(16:0/16:0); Phosphate; Pyrophosphate; Water

Summary
Cardiolipin (CL) is an important component of the inner mitochondrial membrane where it constitutes about 20% of the total lipid composition. It is essential for the optimal function of numerous enzymes that are involved in mitochondrial energy metabolism (Wikipedia). Cardiolipin biosynthesis occurs mainly in the mitochondria, but there also exists an alternative synthesis route for CDP-diacylglycerol that takes place in the endoplasmic reticulum. This second route may supplement this pathway. All membrane-localized enzymes are coloured dark green in the image. First, dihydroxyacetone phosphate (or glycerone phosphate) from glycolysis is used by the cytosolic enzyme glycerol-3-phosphate dehydrogenase [NAD(+)] to synthesize sn-glycerol 3-phosphate. Second, the mitochondrial outer membrane enzyme glycerol-3-phosphate acyltransferase esterifies an acyl-group to the sn-1 position of sn-glycerol 3-phosphate to form 1-acyl-sn-glycerol 3-phosphate (lysophosphatidic acid or LPA). Third, the enzyme 1-acyl-sn-glycerol-3-phosphate acyltransferase converts LPA into phosphatidic acid (PA or 1,2-diacyl-sn-glycerol 3-phosphate) by esterifying an acyl-group to the sn-2 position of the glycerol backbone. PA is then transferred to the inner mitochondrial membrane to continue cardiolipin synthesis. Fourth, magnesium-dependent phosphatidate cytidylyltransferase catalyzes the conversion of PA into CDP-diacylglycerol. Fifth, CDP-diacylglycerol--glycerol-3-phosphate 3-phosphatidyltransferase synthesizes phosphatidylglycerophosphate (PGP). Sixth, phosphatidylglycerophosphatase and protein-tyrosine phosphatase dephosphorylates PGP to form phosphatidylglycerol (PG). Last, cardiolipin synthase catalyzes the synthesis of cardiolipin by transferring a phosphatidyl group from a second CDP-diacylglycerol to PG. It requires a divalent metal cation cofactor.